Ascorbate and aldarate metabolism - Pandoraea pnomenusa DSM 16536
KEGG pathway ppnm00053
Organism: Pandoraea pnomenusa DSM 16536 (Prokaryotes > Bacteria > Betaproteobacteria > Pandoraea)
Projected from a reference pathway through KEGG orthologs, so not all of it need apply to this organism.
Class: Metabolism > Carbohydrate metabolism

Reactions:
- UDP-glucose => UDP-glucuronate. UDP-glucose + H2O + 2 NAD+ <=> UDP-glucuronate + 2 NADH + 2 H+ (R00286, EC 1.1.1.22). Catalysed by UDPglucose 6-dehydrogenase: LV28_20910.
- D-Glucuronolactone <=> D-Glucarate. D-Glucuronolactone + NAD+ + 2 H2O <=> D-Glucarate + NADH + H+ (R02957, EC 1.2.1.3). Catalysed by aldehyde dehydrogenase (NAD+): LV28_01250, LV28_06785, LV28_21190.
- D-Glucarate <=> 5-Dehydro-4-deoxy-D-glucarate. D-Glucarate <=> 5-Dehydro-4-deoxy-D-glucarate + H2O (R02752, EC 4.2.1.40). Catalysed by glucarate dehydratase: gudD (LV28_04550), LV28_09675.
- 5-Dehydro-4-deoxy-D-glucarate <=> 2,5-Dioxopentanoate. 5-Dehydro-4-deoxy-D-glucarate <=> 2,5-Dioxopentanoate + H2O + CO2 (R02279, EC 4.2.1.41). Catalysed by 5-dehydro-4-deoxyglucarate dehydratase: LV28_09630.
- 2,5-Dioxopentanoate <=> 2-Oxoglutarate. 2,5-Dioxopentanoate + NADP+ + H2O <=> 2-Oxoglutarate + NADPH + H+ (R00264, EC 1.2.1.26, 1.2.1.3). Catalysed by aldehyde dehydrogenase (NAD+): LV28_01250, LV28_06785, LV28_21190; 2,5-dioxopentanoate dehydrogenase: LV28_09635.
- D-Glucarate <=> 2-Dehydro-3-deoxy-D-glucarate. D-Glucarate <=> 2-Dehydro-3-deoxy-D-glucarate + H2O (R08056, EC 4.2.1.40). Catalysed by glucarate dehydratase: gudD, LV28_09675.
- D-Galacturonate => D-Galactaro-1,5-lactone. D-Galacturonate + NAD+ <=> D-Galactaro-1,5-lactone + NADH + H+ (R10841, EC 1.1.1.203). Catalysed by uronate dehydrogenase: LV28_12655.
- D-Galactarate <=> 5-Dehydro-4-deoxy-D-glucarate. D-Galactarate <=> 5-Dehydro-4-deoxy-D-glucarate + H2O (R05608, EC 4.2.1.42). Catalysed by galactarate dehydratase: garD (LV28_20615).
